# Cardiolipin Biosynthesis CL(8:0/17:0/20:0/i-22:0) (SMP0664577)

Organism: Rattus norvegicus
Category: Metabolite Pathway / Metabolic
Propagated by homology from SMP0224067

## Description
Cardiolipin (CL) is an important component of the inner mitochondrial membrane where it constitutes about 20% of the total lipid composition. It is essential for the optimal function of numerous enzymes that are involved in mitochondrial energy metabolism (Wikipedia). Cardiolipin biosynthesis occurs mainly in the mitochondria, but there also exists an alternative synthesis route for CDP-diacylglycerol that takes place in the endoplasmic reticulum. This second route may supplement this pathway. All membrane-localized enzymes are coloured dark green in the image. First, dihydroxyacetone phosphate (or glycerone phosphate) from glycolysis is used by the cytosolic enzyme glycerol-3-phosphate dehydrogenase [NAD(+)] to synthesize sn-glycerol 3-phosphate. Second, the mitochondrial outer membrane enzyme glycerol-3-phosphate acyltransferase esterifies an acyl-group to the sn-1 position of sn-glycerol 3-phosphate to form 1-acyl-sn-glycerol 3-phosphate (lysophosphatidic acid or LPA). Third, the enzyme 1-acyl-sn-glycerol-3-phosphate acyltransferase converts LPA into phosphatidic acid (PA or 1,2-diacyl-sn-glycerol 3-phosphate) by esterifying an acyl-group to the sn-2 position of the glycerol backbone. PA is then transferred to the inner mitochondrial membrane to continue cardiolipin synthesis. Fourth, magnesium-dependent phosphatidate cytidylyltransferase catalyzes the conversion of PA into CDP-diacylglycerol. Fifth, CDP-diacylglycerol--glycerol-3-phosphate 3-phosphatidyltransferase synthesizes phosphatidylglycerophosphate (PGP). Sixth, phosphatidylglycerophosphatase and protein-tyrosine phosphatase dephosphorylates PGP to form phosphatidylglycerol (PG). Last, cardiolipin synthase catalyzes the synthesis of cardiolipin by transferring a phosphatidyl group from a second CDP-diacylglycerol to PG. It requires a divalent metal cation cofactor.

## References
PMID 15057822, PMID 22673903, PMID 15489334, PMID 15632090